One subsystem of agita_genomic (mishakula-group/Dechloromonas_agitata_GSM), a genome-scale metabolic model of an organism or community that the file does not name: 20 reactions and 8 genes.

reaction | equation | compartment | EC | gene rule | PMID
L-Leucine:2-oxoglutarate aminotransferase | 2-Oxoglutarate-c0 + L-Leucine-c0 <-> L-Glutamate-c0 + 4MOP-c0 | cytosol | 2.6.1.42 | NZ_KI912532_1_1054905_1054018 or NZ_KI912532_1_3609769_3610662 | -
L-Valine:2-oxoglutarate aminotransferase | 2-Oxoglutarate-c0 + L-Valine-c0 <-> L-Glutamate-c0 + 3-Methyl-2-oxobutanoate-c0 | cytosol | 2.6.1.42 | NZ_KI912532_1_1054905_1054018 or NZ_KI912532_1_3609769_3610662 | -
L-Isoleucine:2-oxoglutarate aminotransferase | 2-Oxoglutarate-c0 + L-Isoleucine-c0 <-> L-Glutamate-c0 + 3MOP-c0 | cytosol | 2.6.1.42 | NZ_KI912532_1_1054905_1054018 or NZ_KI912532_1_3609769_3610662 | -
(R)-2,3-Dihydroxy-3-methylbutanoate hydro-lyase | (R)-2,3-Dihydroxy-3-methylbutanoate-c0 -> H2O-c0 + 3-Methyl-2-oxobutanoate-c0 | cytosol | 4.2.1.9 | NZ_KI912532_1_537018_535171 | -
pyruvate:pyruvate acetaldehydetransferase (decarboxylating) | H+-c0 + 2 Pyruvate-c0 -> CO2-c0 + ALCTT | cytosol | 2.2.1.6, 4.1.3.18 | (NZ_KI912532_1_2337669_2335999 or NZ_KI912532_1_3446286_3444598) and NZ_KI912532_1_3444569_3444081 | -
2-Acetolactate pyruvate-lyase (carboxylating) | ALCTT + TPP-c0 <-> Pyruvate-c0 + 2-Hydroxyethyl-ThPP-c0 | cytosol | 2.2.1.6, 4.1.3.18 | (NZ_KI912532_1_2337669_2335999 or NZ_KI912532_1_3446286_3444598) and NZ_KI912532_1_3444569_3444081 | -
(S)-2-Aceto-2-hydroxybutanoate pyruvate-lyase (carboxylating) | 2-Hydroxyethyl-ThPP-c0 + 2-Oxobutyrate-c0 <-> TPP-c0 + 2-Aceto-2-hydroxybutanoate | cytosol | 2.2.1.6, 4.1.3.18 | (NZ_KI912532_1_2337669_2335999 or NZ_KI912532_1_3446286_3444598) and NZ_KI912532_1_3444569_3444081 | -
(S)-2-Aceto-2-hydroxybutanoate:NADP+ oxidoreductase (isomerizing) | 2-Aceto-2-hydroxybutanoate <-> (R)-3-Hydroxy-3-methyl-2-oxopentanoate-c0 | cytosol | 1.1.1.86, 1.1.1.89 | NZ_KI912532_1_3444052_3443039 | -
(R)-2,3-Dihydroxy-3-methylpentanoate:NADP+ oxidoreductase (isomerizing) | NADP-c0 + 2,3-Dihydroxy-3-methylvalerate <-> H+-c0 + NADPH-c0 + (R)-3-Hydroxy-3-methyl-2-oxopentanoate-c0 | cytosol | 1.1.1.86, 1.1.1.89 | NZ_KI912532_1_3444052_3443039 | -
pyruvate:thiamin diphosphate acetaldehydetransferase (decarboxylating) | H+-c0 + Pyruvate-c0 + TPP-c0 -> CO2-c0 + 2-Hydroxyethyl-ThPP-c0 | cytosol | 1.2.4.1 | NZ_KI912532_1_1383531_1382638 and (NZ_KI912532_1_2337669_2335999 or NZ_KI912532_1_3446286_3444598) and NZ_KI912532_1_3444569_3444081 | -
(S)-2-Acetolactate pyruvate-lyase (carboxylating) | TPP-c0 + (S)-2-Acetolactate-c0 <-> Pyruvate-c0 + 2-Hydroxyethyl-ThPP-c0 | cytosol | 2.2.1.6, 4.1.3.18 | (NZ_KI912532_1_2337669_2335999 or NZ_KI912532_1_3446286_3444598) and NZ_KI912532_1_3444569_3444081 | -
pyruvate:2-oxobutanoate acetaldehydetransferase (decarboxylating) | H+-c0 + Pyruvate-c0 + 2-Oxobutyrate-c0 -> CO2-c0 + 2-Aceto-2-hydroxybutanoate | cytosol | 2.2.1.6, 4.1.3.18 | (NZ_KI912532_1_2337669_2335999 or NZ_KI912532_1_3446286_3444598) and NZ_KI912532_1_3444569_3444081 | -
ketol-acid reductoisomerase (2-Acetolactate) | H+-c0 + NADPH-c0 + 2-Aceto-2-hydroxybutanoate <-> NADP-c0 + 2,3-Dihydroxy-3-methylvalerate | cytosol | 1.1.1.86, 1.1.1.89 | NZ_KI912532_1_3444052_3443039 | -
(R)-2,3-Dihydroxy-3-methylpentanoate hydro-lyase | 2,3-Dihydroxy-3-methylvalerate -> H2O-c0 + 3MOP-c0 | cytosol | 4.2.1.9 | NZ_KI912532_1_537018_535171 | -
(R)-2,3-Dihydroxy-3-methylbutanoate:NADP+ oxidoreductase (isomerizing) | NADP-c0 + 2,3-Dihydroxy-isovalerate <-> H+-c0 + NADPH-c0 + 2-Oxo-3-hydroxyisovalerate-c0 | cytosol | 1.1.1.86, 1.1.1.89 | NZ_KI912532_1_3444052_3443039 | -
(S)-2-Acetolactate methylmutase | (S)-2-Acetolactate-c0 <-> 2-Oxo-3-hydroxyisovalerate-c0 | cytosol | 1.1.1.86, 1.1.1.89 | NZ_KI912532_1_3444052_3443039 | -
2,3-Dihydroxy-3-methylbutanoate:NADP+ oxidoreductase (isomerizing) | H+-c0 + ALCTT + NADPH-c0 -> NADP-c0 + 2,3-Dihydroxy-isovalerate | cytosol | 1.1.1.86, 1.1.1.89 | NZ_KI912532_1_3444052_3443039 | -
2,3-Dihydroxy-3-methylbutanoate hydro-lyase | 2,3-Dihydroxy-isovalerate -> H2O-c0 + 3-Methyl-2-oxobutanoate-c0 | cytosol | 4.2.1.9 | NZ_KI912532_1_537018_535171 | -
(R)-2,3-Dihydroxy-3-methylbutanoate:NADP+ oxidoreductase (isomerizing) | NADP-c0 + (R)-2,3-Dihydroxy-3-methylbutanoate-c0 <-> H+-c0 + NADPH-c0 + (S)-2-Acetolactate-c0 | cytosol | 1.1.1.86, 1.1.1.89 | NZ_KI912532_1_3444052_3443039 | -
pyruvate:pyruvate acetaldehydetransferase (decarboxylating) | H+-c0 + 2 Pyruvate-c0 -> CO2-c0 + (S)-2-Acetolactate-c0 | cytosol | 2.2.1.6, 4.1.3.18 | (NZ_KI912532_1_2337669_2335999 or NZ_KI912532_1_3446286_3444598) and NZ_KI912532_1_3444569_3444081 | -

Genes: NZ_KI912532_1_2337669_2335999, NZ_KI912532_1_3446286_3444598, NZ_KI912532_1_3444569_3444081, NZ_KI912532_1_1383531_1382638, NZ_KI912532_1_1054905_1054018, NZ_KI912532_1_3609769_3610662, NZ_KI912532_1_537018_535171, NZ_KI912532_1_3444052_3443039

Subsystem: L-valine biosynthesis